pentose phosphate pathway (non-oxidative branch) II in Ectocarpus
Subsystem of 16bestgem Ectocarpus sp7, a genome-scale metabolic model of Ectocarpus. It holds 6 reactions and 28 genes.

1. RXN-21730
   D-sedoheptulose 7-phosphate + diphosphate ⇌ D-sedoheptulose 1,7-bisphosphate + phosphate + H+  (cytosol)
   Genes: (Ec_14_003880_1) or (Ec_22_000070_1 and Ec_12_002540_1)

2. Sedoheptulose 1,7-bisphosphate D-glyceraldehyde-3-phosphate-lyase
   D-sedoheptulose 1,7-bisphosphate ⇌ glycerone phosphate + D-erythrose 4-phosphate  (cytosol)
   Genes: (Ec_10_000880_1) or (Ec_15_002130_1 and Ec_15_002130_2) or (Ec_28_003140_1) or (Ec_24_003050_2 and Ec_24_003050_1) or (Ec_10_004980_1) or (Ec_01_008040_1) or (Ec_14_001680_1) or (Ec_26_000120_1 and Ec_26_000120_2) or (Ec_04_002810_1) or (Ec_24_003050_1) or (Ec_15_002130_1) or (Ec_15_003030_1) or (Ec_15_002130_2) or (Ec_26_000120_1) or (Ec_10_004980_1 and Ec_14_001680_1) or (Ec_24_000970_1)

3. D-Fructose 6-phosphate:D-glyceraldehyde-3-phosphate glycolaldehyde transferase
   D-erythrose 4-phosphate + D-xylulose 5-phosphate ⇌ β-D-fructofuranose 6-phosphate + D-glyceraldehyde 3-phosphate  (cytosol)
   Genes: (Ec_15_004230_1) or (Ec_15_004400_1) or (Ec_01_006320_1) or (Ec_20_002600_1) or (Ec_23_002710_1)

4. Sedoheptulose-7-phosphate:D-glyceraldehyde-3-phosphate
   D-sedoheptulose 7-phosphate + D-glyceraldehyde 3-phosphate ⇌ D-ribose 5-phosphate + D-xylulose 5-phosphate  (cytosol)
   Genes: (Ec_15_004230_1) or (Ec_01_006320_1) or (Ec_15_004400_1) or (Ec_20_002600_1) or (Ec_23_002710_1)

5. D-Ribose-5-phosphate ketol-isomerase
   D-ribose 5-phosphate ⇌ D-ribulose 5-phosphate  (cytosol)
   Genes: (Ec_06_003080_1) or (Ec_08_003540_1) or (Ec_12_002020_1)

6. D-Ribulose-5-phosphate 3-epimerase
   D-ribulose 5-phosphate ⇌ D-xylulose 5-phosphate  (cytosol)
   Genes: (Ec_27_003930_1) or (Ec_07_002390_1) or (Ec_27_003930_1 and Ec_07_002390_1) or (Ec_06_008860_1)

Genes: Ec_15_004230_1, Ec_01_006320_1, Ec_15_004400_1, Ec_20_002600_1, Ec_23_002710_1, Ec_06_003080_1, Ec_08_003540_1, Ec_12_002020_1, Ec_27_003930_1, Ec_07_002390_1, Ec_06_008860_1, Ec_14_003880_1, Ec_22_000070_1, Ec_12_002540_1, Ec_10_000880_1, Ec_15_002130_1, Ec_15_002130_2, Ec_28_003140_1, Ec_24_003050_2, Ec_24_003050_1, Ec_10_004980_1, Ec_01_008040_1, Ec_14_001680_1, Ec_26_000120_1, Ec_26_000120_2, Ec_04_002810_1, Ec_15_003030_1, Ec_24_000970_1